KBase model GCF_000243135.2: Histidine metabolism
Organism: Desulfitobacterium dichloroeliminans LMG P-21439
11 reactions and 11 genes.
The model file names no subsystems; reactions are grouped by the subsystem or pathway that their identifiers have in BiGG, VMH, KEGG or MetaCyc, so a group may be only a fragment of its pathway.

1. 5-Amino-2-oxopentanoate:2-oxoglutarate aminotransferase, EC 2.6.1.9
   2-Oxoglutarate + L-histidinol-phosphate ⇌ L-Glutamate + imidazole acetol-phosphate  (cytosol)
   Genes: DESDI_RS05985

2. 1-(5-phospho-D-ribosyl)-ATP:diphosphate phospho-alpha-D-ribosyl-transferase, EC 2.4.2.17
   ATP + PRPP → PPi + H+ + Phosphoribosyl-ATP  (cytosol)
   Genes: DESDI_RS05975 or DESDI_RS05970

3. Phosphoribosyl-ATP pyrophosphohydrolase, EC 3.6.1.31
   H2O + Phosphoribosyl-ATP → PPi + 2 H+ + Phosphoribosyl-AMP  (cytosol)
   Genes: DESDI_RS06010

4. 1-(5-phospho-D-ribosyl)-AMP 1,6-hydrolase, EC 3.5.4.19
   H2O + Phosphoribosyl-AMP ⇌ phosphoribosylformiminoaicar-phosphate  (cytosol)
   Genes: DESDI_RS06010

5. N-(5'-Phospho-D-ribosylformimino)-5-amino-1- (5''-phospho-D-ribosyl)-4-imidazolecarboxamide ketol-isomerase, EC 5.3.1.16
   H+ + phosphoribosylformiminoaicar-phosphate ⇌ phosphoribulosylformimino-AICAR-phosphate  (cytosol)
   Genes: DESDI_RS06000

6. Imidazole-glycerol-3-phosphate synthase, EC 2.4.2.-, 4.1.3.-, 4.3.2.10
   L-Glutamine + phosphoribulosylformimino-AICAR-phosphate → L-Glutamate + 2 H+ + D-erythro-imidazol-glycerol-phosphate + AICAR  (cytosol)
   Genes: DESDI_RS06005 and DESDI_RS05995

7. D-erythro-1-(Imidazol-4-yl)glycerol 3-phosphate hydro-lyase, EC 4.2.1.19
   D-erythro-imidazol-glycerol-phosphate → H2O + imidazole acetol-phosphate  (cytosol)
   Genes: DESDI_RS05990

8. L-Histidinol-phosphate phosphohydrolase, EC 3.1.3.15
   H2O + L-histidinol-phosphate → Phosphate + L-Histidinol  (cytosol)
   Genes: DESDI_RS13655

9. L-Histidinol:NAD+ oxidoreductase, EC 1.1.1.23
   NAD + L-Histidinol ⇌ NADH + H+ + L-Histidinal  (cytosol)
   Genes: DESDI_RS05980

10. L-Histidinal:NAD+ oxidoreductase, EC 1.1.1.23
   H2O + NAD + L-Histidinal → NADH + 2 H+ + L-Histidine  (cytosol)
   Genes: DESDI_RS05980

11. Imidazole acetaldehyde:NAD+ oxidoreductase, EC 1.2.1.3
   H2O + NAD + Imidazole acetaldehyde → NADH + 2 H+ + 4-Imidazoleacetate  (cytosol)
   Genes: DESDI_RS03270

Genes: DESDI_RS05985, DESDI_RS05975, DESDI_RS05970, DESDI_RS13655, DESDI_RS05980, DESDI_RS06010, DESDI_RS06000, DESDI_RS06005, DESDI_RS05995, DESDI_RS03270, DESDI_RS05990